Zeatin biosynthesis in Chlamydia trachomatis serovar G (strain G/11074)
Subsystem of Path2Models BMID000000142501, a genome-scale metabolic model of Chlamydia trachomatis serovar G (strain G/11074). It holds 1 reaction and 1 gene.
The model assigns no subsystems; reactions are grouped by the KEGG pathway of their KEGG reaction, so a group may be only a fragment of its pathway. Arrows are two-way because the pipeline did not curate directions.

1. delta2-isopentenyl-diphosphate:tRNA isopentenyltransferase, EC 2.5.1.75, 2.5.1.8
   Dimethylallyl diphosphate + polynucleotide ⇌ diphosphate(3-) + tRNA containing 6-isopentenyladenosine  (intracellular)
   Genes: G11074_04055